Transport, solvent extrusion in an organism or community that the file does not name
Subsystem of SRR9220675.asm1 (Gibbons-Lab/2021_microbiome_course_data), a genome-scale metabolic model of an organism or community that the file does not name. It holds 4 reactions and 2 genes.
The model file names no subsystems; reactions are grouped by the subsystem or pathway that their identifiers have in BiGG, VMH, KEGG or MetaCyc, so a group may be only a fragment of its pathway.

1. Chloramphenicol extrusion via ABC system
   ATP [cytosol] + Chloramphenicol [cytosol] + H2O [cytosol] -> ADP [cytosol] + Chloramphenicol [extracellular space] + H+ [cytosol] + Phosphate [cytosol]
   Genes: k141_19_61

2. Formaldehyde extrusion  pp
   Formaldehyde [cytosol] + H+ [periplasm] -> Formaldehyde [periplasm] + H+ [cytosol]
   Genes: k141_4_12

3. Indole 3 acetic acid export  periplasm
   H+ [periplasm] + Indole 3 acetate [cytosol] -> H+ [cytosol] + Indole 3 acetate [periplasm]

4. Phenylethanol extrusiont via ABC system
   ATP [cytosol] + H2O [cytosol] + Phenylethyl alcohol [cytosol] -> ADP [cytosol] + H+ [cytosol] + Phenylethyl alcohol [extracellular space] + Phosphate [cytosol]
   Genes: k141_19_61

Genes: k141_19_61, k141_4_12